Pseudomonas_putida_KT2440_SEED_model (Fxe/biomodels): Butanoate metabolism
Organism: Pseudomonas putida KT2440
5 reactions and 19 genes.
The model file names no subsystems; reactions are grouped by the subsystem or pathway that their identifiers have in BiGG, VMH, KEGG or MetaCyc, so a group may be only a fragment of its pathway.

1. R Butane 2 3 diol NAD plus oxidoreductase, EC 1.1.1.4
   NAD + BDOH <-> NADH + H+ + ACTN  (cytosol_0)
   Genes: PP_0552

2. Acetoin racemase, EC 5.1.2.4
   ACTN <-> (S)-Acetoin  (cytosol_0)
   Genes: PP_0415

3. rxn02527, EC 1.1.1.-
   NADH + H+ + Butanal <-> NAD + n-Butanol  (cytosol_0)
   Genes: PP_2492 and unknown gene

4. 4-Hydroxybutanoate:NAD+ oxidoreductase, EC 1.1.1.61, 1.2.1.16
   NAD + 4-Hydroxybutanoate <-> NADH + H+ + 4-Oxobutanoate  (cytosol_0)
   Genes: NP_744794.1

5. Acetoacetate:CoA ligase (AMP-forming), EC 6.2.1.16
   ATP + CoA + Acetoacetate -> PPi + AMP + H+ + Acetoacetyl-CoA  (cytosol_0)
   Genes: (PP_3071 or NP_745215.1 or PP_3458) or ((PP_4549 or PP_3458 or PP_4220 or PP_4243 or NP_744188.2 or PP_2563 or PP_2709 or PP_4550 or PP_4219 or PP_2038 or PP_3015 or PP_2766) and PP_4063)